A KEGG organism pathway
Organism: Theileria parva (Eukaryotes > Protists > Alveolates > Apicomplexans)
Projected from a reference pathway through KEGG orthologs, so not all of it need apply to this organism.

## Reaction sequence 1
(1) UMP <=> UDP. ATP + UMP <=> ADP + UDP (R00158, EC 2.7.4.14). Catalysed by UMP-CMP kinase: TP02_0690.
(2) UDP <=> UTP. ATP + UDP <=> ADP + UTP (R00156, EC 2.7.4.6). Catalysed by nucleoside-diphosphate kinase: TP02_0422.
(3) UTP => CTP. ATP + UTP + Ammonia <=> ADP + Orthophosphate + CTP (R00571, EC 6.3.4.2). Catalysed by CTP synthase: TP02_0838. Alternatively: ATP + UTP + L-Glutamine + H2O <=> ADP + Orthophosphate + CTP + L-Glutamate (R00573, EC 6.3.4.2). Catalysed by CTP synthase: TP02_0838.
(4) CTP <=> CDP. ATP + CDP <=> ADP + CTP (R00570, EC 2.7.4.6). Catalysed by nucleoside-diphosphate kinase: TP02_0422.

## Reaction sequence 2
(1) IMP => N6-(1,2-Dicarboxyethyl)-AMP. GTP + IMP + L-Aspartate <=> GDP + Orthophosphate + N6-(1,2-Dicarboxyethyl)-AMP (R01135, EC 6.3.4.4). Catalysed by adenylosuccinate synthase: TpMuguga_04g00033 (3500512), TP04_0033.
(2) N6-(1,2-Dicarboxyethyl)-AMP => AMP. N6-(1,2-Dicarboxyethyl)-AMP <=> Fumarate + AMP (R01083, EC 4.3.2.2). Catalysed by adenylosuccinate lyase: TP03_0773.
(3) AMP => ADP. ATP + AMP <=> 2 ADP (R00127, EC 2.7.4.3). Catalysed by adenylate kinase: TP01_0633; adenylate kinase: TP02_0203.
(4) ADP => ATP. ATP + NDP <=> ADP + Nucleoside triphosphate (R00331, EC 2.7.4.6). Catalysed by nucleoside-diphosphate kinase: TP02_0422.

## Reaction sequence 3
(1) L-Glutamine => Carbamoyl phosphate. 2 ATP + L-Glutamine + HCO3- + H2O <=> 2 ADP + Orthophosphate + L-Glutamate + Carbamoyl phosphate (R00575, EC 6.3.5.5). Catalysed by carbamoyl-phosphate synthase: TP03_0048.
(2) Carbamoyl phosphate => N-Carbamoyl-L-aspartate. Carbamoyl phosphate + L-Aspartate <=> Orthophosphate + N-Carbamoyl-L-aspartate (R01397, EC 2.1.3.2). Catalysed by aspartate carbamoyltransferase catalytic subunit: TP01_0476.
(3) N-Carbamoyl-L-aspartate => (S)-Dihydroorotate. (S)-Dihydroorotate + H2O <=> N-Carbamoyl-L-aspartate (R01993, EC 3.5.2.3). Catalysed by dihydroorotase: TP04_0882.
(4) (S)-Dihydroorotate => Orotate. (S)-Dihydroorotate + Quinone <=> Orotate + Hydroquinone (R01868, EC 1.3.5.2). Catalysed by dihydroorotate dehydrogenase: TP02_0171.
(5) Orotate + 5-Phospho-alpha-D-ribose 1-diphosphate => Orotidine 5'-phosphate. Orotidine 5'-phosphate + Diphosphate <=> Orotate + 5-Phospho-alpha-D-ribose 1-diphosphate (R01870, EC 2.4.2.10). Catalysed by orotate phosphoribosyltransferase: URA5 (3502844), TP01_0073.
(6) Orotidine 5'-phosphate => UMP. Orotidine 5'-phosphate <=> UMP + CO2 (R00965, EC 4.1.1.23). Catalysed by orotidine-5'-phosphate decarboxylase: TP01_1133.

## Reaction sequence 4
(1) L-Glutamate => gamma-L-Glutamyl-L-cysteine. ATP + L-Glutamate + L-Cysteine <=> ADP + Orthophosphate + gamma-L-Glutamyl-L-cysteine (R00894, EC 6.3.2.2). Catalysed by glutamate---cysteine ligase catalytic subunit: TP03_0084.
(2) gamma-L-Glutamyl-L-cysteine => Glutathione. ATP + gamma-L-Glutamyl-L-cysteine + Glycine <=> ADP + Orthophosphate + Glutathione (R00497, EC 6.3.2.3). Catalysed by glutathione synthase: TP01_0264, TP01_0265.

## Further reactions
L-Glutamate => L-Glutamyl-tRNA(Glu). tRNA(Glu) + L-Glutamate + ATP <=> L-Glutamyl-tRNA(Glu) + Diphosphate + AMP (R05578, EC 6.1.1.17). Catalysed by glutamyl-tRNA synthetase: TpMuguga_01g01053 (3503316), TP01_0727, TP01_1053.
Riboflavin => FMN. ATP + Riboflavin <=> ADP + FMN (R00549, EC 2.7.1.26). Catalysed by riboflavin kinase / FMN hydrolase: TP01_0503.
FMN => FAD. ATP + FMN <=> Diphosphate + FAD (R00161, EC 2.7.7.2). Catalysed by FAD synthetase: TP03_0087.
2-Methoxy-6-all-trans-polyprenyl-1,4-benzoquinol => 5-Methoxy-2-methyl-3-(all-trans-polyprenyl)benzene-1,4-diol. S-Adenosyl-L-methionine + 2-Methoxy-6-all-trans-polyprenyl-1,4-benzoquinol <=> S-Adenosyl-L-homocysteine + 5-Methoxy-2-methyl-3-(all-trans-polyprenyl)benzene-1,4-diol (R09737, EC 2.1.1.201). Catalysed by 2-methoxy-6-polyprenyl-1,4-benzoquinol methylase: TP04_0806.
D-Fructose 6-phosphate => D-Mannose 6-phosphate. D-Mannose 6-phosphate <=> D-Fructose 6-phosphate (R00772, EC 5.3.1.8). Catalysed by mannose-6-phosphate isomerase: TP04_0879.
D-Mannose 6-phosphate <=> D-Mannose 1-phosphate (R01818, EC 5.4.2.8). Catalysed by phosphomannomutase: TP01_0785.
D-Mannose 1-phosphate => GDP-mannose. GTP + D-Mannose 1-phosphate <=> Diphosphate + GDP-mannose (R00885, EC 2.7.7.13). Catalysed by mannose-1-phosphate guanylyltransferase: TP02_0639.
Dihydropteroate => Dihydrofolate. ATP + Dihydropteroate + L-Glutamate <=> ADP + Orthophosphate + Dihydrofolate (R02237, EC 6.3.2.17). Catalysed by folylpolyglutamate synthase: TP01_0440.
Dihydrofolate <=> Tetrahydrofolate. Tetrahydrofolate + NAD+ <=> Dihydrofolate + NADH + H+ (R00936, EC 1.5.1.3). Catalysed by dihydrofolate reductase / thymidylate synthase: TP04_0504.
Dihydrofolate <=> Tetrahydrofolate. Tetrahydrofolate + NADP+ <=> Dihydrofolate + NADPH + H+ (R00939, EC 1.5.1.3). Catalysed by dihydrofolate reductase / thymidylate synthase: TP04_0504.
Pantothenate => D-4'-Phosphopantothenate. ATP + Pantothenate <=> ADP + D-4'-Phosphopantothenate (R03018, EC 2.7.1.33). Catalysed by type II pantothenate kinase: TP04_0450.
Dephospho-CoA => CoA. ATP + Dephospho-CoA <=> ADP + CoA (R00130, EC 2.7.1.24). Catalysed by dephospho-CoA kinase: TP01_0811.
Tetrahydrofolate => 5,10-Methylenetetrahydrofolate. 5,10-Methylenetetrahydrofolate + Glycine + H2O <=> Tetrahydrofolate + L-Serine (R00945, EC 2.1.2.1). Catalysed by glycine hydroxymethyltransferase: TP01_0390.
Octanoyl-[acp] => [Lipoyl-carrier protein E2]-N6-octanoyl-L-lysine. Octanoyl-[acp] + Lipoyl-carrier protein E2 <=> [Lipoyl-carrier protein E2]-N6-octanoyl-L-lysine + Acyl-carrier protein (R12427, EC 2.3.1.181). Catalysed by lipoyl-AMP:Nepsilon-lysine lipoyltransferase / lipoyl(octanoyl) transferase: TP03_0090.
7,8-Dihydroneopterin 3'-triphosphate => 7,8-Dihydroneopterin. 7,8-Dihydroneopterin 3'-triphosphate + 3 H2O <=> 7,8-Dihydroneopterin + 3 Orthophosphate (R04620, EC 3.1.3.1). Catalysed by alkaline phosphatase D: TP03_0179.
Heme => Heme O. Heme + H2O + trans,trans-Farnesyl diphosphate <=> Heme O + Diphosphate (R07411, EC 2.5.1.141). Catalysed by heme o synthase: TP04_0267.
Heme O => Heme A. Heme O + H2O + 2 Acceptor <=> Heme A + 2 Reduced acceptor (R07412, EC 1.17.99.9). Catalysed by heme a synthase: TP03_0594.
NAD+ => NADP+. ATP + NAD+ <=> ADP + NADP+ (R00104, EC 2.7.1.23). Catalysed by NAD+ kinase: TP01_1095, TP03_0366.
Dihydrofolate <=> Folate. Dihydrofolate + NAD+ <=> Folate + NADH + H+ (R02235, EC 1.5.1.3). Catalysed by dihydrofolate reductase / thymidylate synthase: TP04_0504.
Folate => Tetrahydrofolate. Tetrahydrofolate + 2 NAD+ <=> Folate + 2 NADH + 2 H+ (R00937, EC 1.5.1.3). Catalysed by dihydrofolate reductase / thymidylate synthase: TP04_0504.
Tetrahydrofolate <=> THF-L-glutamate. ATP + Tetrahydrofolate + L-Glutamate <=> ADP + Orthophosphate + THF-L-glutamate (R00942, EC 6.3.2.17). Catalysed by folylpolyglutamate synthase: TP01_0440.
Folate => Tetrahydrofolate. Tetrahydrofolate + 2 NADP+ <=> Folate + 2 NADPH + 2 H+ (R00940, EC 1.5.1.3). Catalysed by dihydrofolate reductase / thymidylate synthase: TP04_0504.
Dihydrofolate <=> Folate. Dihydrofolate + NADP+ <=> Folate + NADPH + H+ (R02236, EC 1.5.1.3). Catalysed by dihydrofolate reductase / thymidylate synthase: TP04_0504.
Enzyme N6-(dihydrolipoyl)lysine <=> Enzyme N6-(lipoyl)lysine. Enzyme N6-(dihydrolipoyl)lysine + NAD+ <=> Enzyme N6-(lipoyl)lysine + NADH + H+ (R07618, EC 1.8.1.4). Catalysed by dihydrolipoyl dehydrogenase: dld1 (3500159), TP03_0227.
L-Methionine => S-Adenosyl-L-methionine. Orthophosphate + Diphosphate + S-Adenosyl-L-methionine <=> ATP + L-Methionine + H2O (R00177, EC 2.5.1.6). Catalysed by S-adenosylmethionine synthetase: METK2 (3500660), TP04_0893.
L-Cysteine => [Enzyme]-S-sulfanylcysteine. [Enzyme]-cysteine + L-Cysteine <=> [Enzyme]-S-sulfanylcysteine + L-Alanine (R07460, EC 2.8.1.7). Catalysed by cysteine desulfurase: TP01_0024.
Octanoic acid => [Lipoyl-carrier protein E2]-N6-octanoyl-L-lysine. ATP + Octanoic acid + Lipoyl-carrier protein E2 <=> [Lipoyl-carrier protein E2]-N6-octanoyl-L-lysine + AMP + Diphosphate (R12429, EC 6.3.1.20). Catalysed by lipoate---protein ligase: TP01_1192.
THF-polyglutamate <=> THF-polyglutamate. ATP + THF-polyglutamate(n) + L-Glutamate <=> ADP + Orthophosphate + THF-polyglutamate(n+1) (R04241, EC 6.3.2.17). Catalysed by folylpolyglutamate synthase: TP01_0440.

The pathway described above: Biosynthesis of cofactors - Theileria parva
KEGG pathway tpv01240
Class: Pathway map

## Modules complete in this genome
Adenine ribonucleotide biosynthesis, IMP => ADP,ATP (M00049)
Pyrimidine ribonucleotide biosynthesis, UMP => UDP/UTP,CDP/CTP (M00052)
